One subsystem of PC9.15_draft (dr-richard-barker/Myco_tissue_RNAseq), a genome-scale metabolic model of an organism or community that the file does not name: 12 reactions and 56 genes.
The model file names no subsystems; reactions are grouped by the subsystem or pathway that their identifiers have in BiGG, VMH, KEGG or MetaCyc, so a group may be only a fragment of its pathway.

reaction | equation | compartment | EC | gene rule | PMID
Glycerol:NAD+ oxidoreductase | Glycerol + NAD <=> D-Glyceraldehyde + NADH + H+ | cytosol | 1.1.1.-, 1.1.1.1, 1.1.1.21 | KAJ8693668.1 or KAJ8699141.1 or KAJ8699142.1 | -
Glycerol:NADP+ oxidoreductase | NADP + Glycerol <=> NADPH + H+ + D-Glyceraldehyde | cytosol | 1.1.1.2, 1.1.1.21, 1.1.1.372 | KAJ8689847.1 or KAJ8689848.1 or KAJ8696179.1 | -
D-Glyceraldehyde:NAD+ oxidoreductase | H2O + NAD + D-Glyceraldehyde => Glycerate + NADH + 2 H+ | cytosol | 1.2.1.3 | KAJ8689677.1 or KAJ8689691.1 or KAJ8689692.1 or KAJ8693843.1 or KAJ8696414.1 or KAJ8696415.1 or KAJ8698209.1 | -
glycerol:NADP+ 2-oxidoreductase (glycerone-forming) | NADP + Glycerol <=> NADPH + H+ + Glycerone | cytosol | 1.1.1.156 | KAJ8690294.1 or KAJ8690295.1 or KAJ8690817.1 or KAJ8690819.1 or KAJ8690820.1 or KAJ8690821.1 or KAJ8690823.1 or KAJ8690829.1 or KAJ8691901.1 or KAJ8691924.1 or KAJ8695464.1 or KAJ8696799.1 | -
1,2-Diacyl-sn-glycerol 3-phosphate phosphohydrolase | H2O + 1,2-diacyl-sn-glycerol 3-phosphate => Phosphate + 1,2-Diacyl-sn-glycerol | cytosol | 3.1.3.4, 3.1.3.81 | KAJ8695069.1 or KAJ8699640.1 | -
1,2-Diacyl-sn-glycerol acylhydrolase | H2O + 1,2-Diacyl-sn-glycerol => Glyceride + Carboxylic acid + H+ | cytosol | 3.1.1.3, 3.1.1.79 | KAJ8688765.1 or KAJ8688980.1 or KAJ8688981.1 or KAJ8688982.1 or KAJ8691241.1 or KAJ8691265.1 or KAJ8691274.1 or KAJ8692215.1 or KAJ8692299.1 or KAJ8692445.1 or KAJ8692446.1 or KAJ8692630.1 or KAJ8695888.1 or KAJ8699984.1 or KAJ8700637.1 or KAJ8701635.1 or KAJ8703551.1 | -
acyl-CoA:1-acyl-sn-glycerol-3-phosphate 2-O-acyltransferase | CoA + 2 H+ + 1,2-diacyl-sn-glycerol 3-phosphate => 1-Acyl-sn-glycerol 3-phosphate + Acyl-CoA | cytosol | 2.3.1.51 | KAJ8697769.1 | -
acyl-CoA:1,2-diacyl-sn-glycerol O-acyltransferase | CoA + Triglyceride => 1,2-Diacyl-sn-glycerol + Acyl-CoA | cytosol | 2.3.1.20 | KAJ8695459.1 | -
Digalactosyl-diacylglycerol galactohydrolase | H2O + DGDG => Galactose + MGDG | cytosol | 3.2.1.22 | KAJ8689546.1 or KAJ8691649.1 or KAJ8693945.1 or KAJ8693946.1 or KAJ8693947.1 or KAJ8693954.1 or KAJ8693956.1 or KAJ8693957.1 or KAJ8694672.1 or KAJ8694707.1 | -
Triacylglycerol acylhydrolase | H2O + Triglyceride => 1,2-Diacyl-sn-glycerol + H+ + Fatty acid | cytosol | 3.1.1.3 | KAJ8688765.1 or KAJ8688980.1 or KAJ8688981.1 or KAJ8688982.1 or KAJ8691241.1 or KAJ8691265.1 or KAJ8691274.1 or KAJ8692215.1 or KAJ8692299.1 or KAJ8692445.1 or KAJ8692446.1 or KAJ8692630.1 or KAJ8695888.1 or KAJ8699984.1 or KAJ8700637.1 or KAJ8701635.1 or KAJ8703551.1 | -
Digalactosyl-diacylglycerol galactohydrolase | 2,3-Di-O-acyl-1-O-(6-O-alpha-D-galactosyl-beta-D-galactosyl)-D- glycerol + H2O => beta D-Galactose + MGDG | cytosol | 3.2.1.22 | KAJ8689546.1 or KAJ8691649.1 or KAJ8693945.1 or KAJ8693946.1 or KAJ8693947.1 or KAJ8693954.1 or KAJ8693956.1 or KAJ8693957.1 or KAJ8694672.1 or KAJ8694707.1 | -
Digalactosyl-diacylglycerol galactohydrolase | H2O + 2,3-Di-O-acyl-1-O-(6-O-alpha-D-galactosyl-beta-D-galactosyl)-D- glycerol => alpha-D-Galactose + MGDG | cytosol | 3.2.1.22 | KAJ8689546.1 or KAJ8691649.1 or KAJ8693945.1 or KAJ8693946.1 or KAJ8693947.1 or KAJ8693954.1 or KAJ8693956.1 or KAJ8693957.1 or KAJ8694672.1 or KAJ8694707.1 | -

Genes: KAJ8693668.1, KAJ8699141.1, KAJ8699142.1, KAJ8690294.1, KAJ8690295.1, KAJ8690817.1, KAJ8690819.1, KAJ8690820.1, KAJ8690821.1, KAJ8690823.1, KAJ8690829.1, KAJ8691901.1, KAJ8691924.1, KAJ8695464.1, KAJ8696799.1, KAJ8689847.1, KAJ8689848.1, KAJ8696179.1, KAJ8689677.1, KAJ8689691.1, KAJ8689692.1, KAJ8693843.1, KAJ8696414.1, KAJ8696415.1, KAJ8698209.1, KAJ8695069.1, KAJ8699640.1, KAJ8697769.1, KAJ8695459.1, KAJ8688765.1, KAJ8688980.1, KAJ8688981.1, KAJ8688982.1, KAJ8691241.1, KAJ8691265.1, KAJ8691274.1, KAJ8692215.1, KAJ8692299.1, KAJ8692445.1, KAJ8692446.1, KAJ8692630.1, KAJ8695888.1, KAJ8699984.1, KAJ8700637.1, KAJ8701635.1, KAJ8703551.1, KAJ8689546.1, KAJ8691649.1, KAJ8693945.1, KAJ8693946.1, KAJ8693947.1, KAJ8693954.1, KAJ8693956.1, KAJ8693957.1, KAJ8694672.1, KAJ8694707.1

Subsystem: Glycerolipid metabolism